C4 photosynthetic carbon assimilation cycle, PEPCK type in an organism or community that the file does not name
Subsystem of AOryzifermentans (Anna-cell/mimeco), a genome-scale metabolic model of an organism or community that the file does not name. It holds 12 reactions and 8 genes.

1. carbonate hydro-lyase (carbon-dioxide-forming) (rxn00102_c0), EC 4.2.1.1
   H+ + H2CO3 ⇌ H2O + CO2  (cytosol)
   Genes: WP_006116565.1 and WP_050793140.1 and WP_089178736.1 and WP_089179226.1

2. L-Alanine:2-oxoglutarate aminotransferase (rxn00191_c0), EC 2.6.1.2
   2-Oxoglutarate + L-Alanine ⇌ Pyruvate + L-Glutamate  (cytosol)
   Genes: WP_035353357.1

3. ATP:pyruvate,phosphate phosphotransferase (rxn00151_c0), EC 2.7.9.1
   Phosphate + Pyruvate + ATP → PPi + 2 H+ + AMP + Phosphoenolpyruvate  (cytosol)
   Genes: WP_089179344.1

4. phosphate:oxaloacetate carboxy-lyase (adding phosphate;phosphoenolpyruvate-forming) (rxn00251_c0), EC 4.1.1.31
   H2O + CO2 + Phosphoenolpyruvate → Phosphate + H+ + Oxaloacetate  (cytosol)

5. oxaloacetate carboxy-lyase (pyruvate-forming) (rxn00162_c0), EC 1.1.1.38
   H+ + Oxaloacetate → CO2 + Pyruvate  (cytosol)

6. L-Aspartate:2-oxoglutarate aminotransferase (rxn00260_c0), EC 2.6.1.1
   2-Oxoglutarate + L-Aspartate ⇌ L-Glutamate + Oxaloacetate  (cytosol)
   Genes: WP_089179365.1 or WP_089179366.1

7. L-Phenylalanine:2-oxoglutarate aminotransferase (rxn00493_c0), EC 2.6.1.1, 2.6.1.57, 2.6.1.27
   2-Oxoglutarate + L-Phenylalanine ⇌ L-Glutamate + Phenylpyruvate  (cytosol)
   Genes: WP_035353357.1 or WP_089179365.1 or WP_089179366.1

8. L-Tyrosine:2-oxoglutarate aminotransferase (rxn00527_c0), EC 2.6.1.1
   2-Oxoglutarate + L-Tyrosine ⇌ L-Glutamate + p-hydroxyphenylpyruvate  (cytosol)
   Genes: WP_035353357.1 or WP_089179365.1 or WP_089179366.1

9. L-Cysteine:2-oxoglutarate aminotransferase (rxn00647_c0), EC 2.6.1.1
   2-Oxoglutarate + L-Cysteine ⇌ L-Glutamate + Mercaptopyruvate  (cytosol)
   Genes: WP_089179365.1 or WP_089179366.1

10. L-Cysteate:2-oxoglutarate aminotransferase (rxn01757_c0), EC 2.6.1.1
   2-Oxoglutarate + L-Cysteate ⇌ L-Glutamate + 3-Sulfopyruvate  (cytosol)
   Genes: WP_089179365.1 or WP_089179366.1

11. 3-Sulfino-L-alanine:2-oxoglutarate aminotransferase (rxn01906_c0), EC 2.6.1.1
   2-Oxoglutarate + 3-Sulfinoalanine ⇌ L-Glutamate + 3-Sulfinopyruvate  (cytosol)
   Genes: WP_089179365.1 or WP_089179366.1

12. L-erythro-4-Hydroxyglutamate:2-oxoglutarate aminotransferase (rxn15507_c0), EC 2.6.1.1
   2-Oxoglutarate + (2S,4R)-2-amino-4-hydroxypentanedioate ⇌ L-Glutamate + (2R)-2-hydroxy-4-oxopentanedioate  (cytosol)
   Genes: WP_089179365.1 or WP_089179366.1

Genes: WP_006116565.1, WP_050793140.1, WP_089178736.1, WP_089179226.1, WP_089179344.1, WP_035353357.1, WP_089179365.1, WP_089179366.1